# Cardiolipin Biosynthesis CL(12:0/i-12:0/i-17:0/21:0) (SMP0193052)

Organism: Homo sapiens
Category: Metabolite Pathway / Metabolic

## Description
Cardiolipin (CL) is an important component of the inner mitochondrial membrane where it constitutes about 20% of the total lipid composition. It is essential for the optimal function of numerous enzymes that are involved in mitochondrial energy metabolism (Wikipedia). Cardiolipin biosynthesis occurs mainly in the mitochondria, but there also exists an alternative synthesis route for CDP-diacylglycerol that takes place in the endoplasmic reticulum. This second route may supplement this pathway. All membrane-localized enzymes are coloured dark green in the image. First, dihydroxyacetone phosphate (or glycerone phosphate) from glycolysis is used by the cytosolic enzyme glycerol-3-phosphate dehydrogenase [NAD(+)] to synthesize sn-glycerol 3-phosphate. Second, the mitochondrial outer membrane enzyme glycerol-3-phosphate acyltransferase esterifies an acyl-group to the sn-1 position of sn-glycerol 3-phosphate to form 1-acyl-sn-glycerol 3-phosphate (lysophosphatidic acid or LPA). Third, the enzyme 1-acyl-sn-glycerol-3-phosphate acyltransferase converts LPA into phosphatidic acid (PA or 1,2-diacyl-sn-glycerol 3-phosphate) by esterifying an acyl-group to the sn-2 position of the glycerol backbone. PA is then transferred to the inner mitochondrial membrane to continue cardiolipin synthesis. Fourth, magnesium-dependent phosphatidate cytidylyltransferase catalyzes the conversion of PA into CDP-diacylglycerol. Fifth, CDP-diacylglycerol--glycerol-3-phosphate 3-phosphatidyltransferase synthesizes phosphatidylglycerophosphate (PGP). Sixth, phosphatidylglycerophosphatase and protein-tyrosine phosphatase dephosphorylates PGP to form phosphatidylglycerol (PG). Last, cardiolipin synthase catalyzes the synthesis of cardiolipin by transferring a phosphatidyl group from a second CDP-diacylglycerol to PG. It requires a divalent metal cation cofactor.

## References
PMID 16678169, PMID 21173190, PMID 22409430, PMID 18238778, PMID 16460752, PMID 24549054, PMID 7772607, PMID 14702039, PMID 17974005